Pyrimidine metabolism in an organism or community that the file does not name
Subsystem of zeta_proteobacterium_SCGC_AB-133-C04_SEED_model (sandialabs/RetSynth), a genome-scale metabolic model of an organism or community that the file does not name. It holds 14 reactions and 11 genes.
The model file names no subsystems; reactions are grouped by the subsystem or pathway that their identifiers have in BiGG, VMH, KEGG or MetaCyc, so a group may be only a fragment of its pathway.

1. Carbamoyl-phosphate:L-aspartate carbamoyltransferase, EC 2.1.3.2
   L-Aspartate + Carbamoylphosphate → 2 H+ + Phosphate + N-Carbamoyl-L-aspartate  (cytosol_0)
   Genes: kb|g.29776.CDS.1086

2. (S)-Dihydroorotate amidohydrolase, EC 3.5.2.3
   H2O + S-Dihydroorotate ⇌ H+ + N-Carbamoyl-L-aspartate  (cytosol_0)
   Genes: kb|g.29776.CDS.1341

3. dUTP nucleotidohydrolase, EC 3.6.1.23
   dUTP + H2O → PPi + dUMP  (cytosol_0)
   Genes: kb|g.29776.CDS.1051

4. 5,10-Methylenetetrahydrofolate:dUMP C-methyltransferase, EC 2.1.1.45
   dUMP + 5-10-Methylenetetrahydrofolate → Dihydrofolate + dTMP  (cytosol_0)
   Genes: kb|g.29776.CDS.411

5. (S)-Dihydroorotate:oxygen oxidoreductase, EC 1.3.99.11
   S-Dihydroorotate + O2 → Orotate + H2O2  (cytosol_0)
   Genes: kb|g.29776.CDS.1067 and unknown gene

6. Orotidine-5'-phosphate:pyrophosphate phosphoribosyltransferase, EC 2.4.2.10
   Orotate + PRPP → PPi + Orotidylic acid  (cytosol_0)
   Genes: kb|g.29776.CDS.1147

7. deoxyuridine:orthophosphate 2-deoxy-D-ribosyltransferase, EC 2.4.2.4
   Deoxyuridine + H+ + Phosphate ⇌ Uracil + deoxyribose-1-phosphate  (cytosol_0)
   Genes: kb|g.29776.CDS.1282

8. Uracil hydro-lyase (adding D-ribose 5-phosphate), EC 4.2.1.70
   Uracil + ribose-5-phosphate → H2O + Pseudouridine 5'-phosphate  (cytosol_0)
   Genes: (unknown gene and kb|g.29776.CDS.75) or unknown genes and kb|g.29776.CDS.802 and unknown genes

9. ATP:nucleoside-diphosphate phosphatransferase, EC 2.7.4.6
   ATP + dTDP → TTP + ADP  (cytosol_0)
   Genes: unknown gene

10. Uridine triphosphate pyrophosphohydrolase, EC 3.6.1.19
   UMP + PPi → H2O + UTP  (cytosol_0)
   Genes: unknown gene

11. UTP:ammonia ligase(ADP-forming), EC 6.3.4.2
   ATP + NH3 + UTP ⇌ 2 H+ + Phosphate + ADP + CTP  (cytosol_0)
   Genes: kb|g.29776.CDS.1395

12. Ribonucleotide reductase: CTP, EC 1.17.4.2
   trdrd + CTP → trdox + H2O + dCTP  (cytosol_0)
   Genes: unknown gene

13. TRDR, EC 1.8.1.9
   trdox + H+ + NADPH ⇌ NADP + trdrd  (cytosol_0)
   Genes: kb|g.29776.CDS.37

14. UTP:ammonia ligase(ADP-forming), EC 6.3.4.2
   ATP + H2O + UTP + L-Glutamine → 2 H+ + Phosphate + L-Glutamate + ADP + CTP  (cytosol_0)
   Genes: kb|g.29776.CDS.1395

Genes: kb|g.29776.CDS.1086, kb|g.29776.CDS.1051, kb|g.29776.CDS.1395, kb|g.29776.CDS.75, kb|g.29776.CDS.802, kb|g.29776.CDS.1067, kb|g.29776.CDS.411, kb|g.29776.CDS.1341, kb|g.29776.CDS.37, kb|g.29776.CDS.1147, kb|g.29776.CDS.1282